One subsystem of Generic genome-scale metabolic model of Homo sapiens (QuantitativeBiology/ai-hackathon-humangem), a genome-scale metabolic model of Homo sapiens: 59 reactions and 21 genes.

reaction | equation | compartment | EC | gene rule | PMID
N-acetyllactosaminide alpha-2,3-sialyltransferase (CMP-N-acetylneuraminate) | CMP-N-acetylneuraminate + l2fn2m2masn -> CMP + H+ + keratan sulfate I biosynthesis, precursor 1 | Golgi apparatus | 2.4.3.6 | ST3GAL4 or ST3GAL3 | -
UDP-GlcNAc:betaGal beta-1,3-N-acetylglucosaminyltransferase | keratan sulfate I biosynthesis, precursor 1 + UDP-N-acetylglucosamine -> H+ + keratan sulfate I biosynthesis, precursor 2 + UDP | Golgi apparatus | 2.4.1.- | B3GNT7 or B3GNT2 or B4GAT1 or B3GNT4 or B3GNT8 or B3GNT3 | -
beta-1,4-galactosyltransferase (keratan sulfate I biosynthesis, precursor 2) | keratan sulfate I biosynthesis, precursor 2 + UDP-galactose -> H+ + keratan sulfate I biosynthesis, precursor 3 + UDP | Golgi apparatus | 2.4.1.- | B4GALT1 or B4GALT2 or B4GALT5 or B4GALT3 | -
UDP-GlcNAc:betaGal beta-1,3-N-acetylglucosaminyltransferase | keratan sulfate I biosynthesis, precursor 3 + UDP-N-acetylglucosamine -> H+ + keratan sulfate I biosynthesis, precursor 4 + UDP | Golgi apparatus | 2.4.1.- | B3GNT7 or B3GNT2 or B4GAT1 or B3GNT4 or B3GNT8 or B3GNT3 | -
carbohydrate sulfotransferase (keratan sulfate I biosynthesis, precursor 4) | keratan sulfate I biosynthesis, precursor 4 + PAPS -> H+ + keratan sulfate I biosynthesis, precursor 5 + PAP | Golgi apparatus | 2.8.2.- | CHST4 or CHST2 or CHST6 | -
beta-1,4-galactosyltransferase (keratan sulfate I biosynthesis, precursor 5) | keratan sulfate I biosynthesis, precursor 5 + UDP-galactose -> H+ + keratan sulfate I biosynthesis, precursor 6 + UDP | Golgi apparatus | 2.4.1.- | B4GALT1 or B4GALT2 or B4GALT5 or B4GALT3 | -
UDP-GlcNAc:betaGal beta-1,3-N-acetylglucosaminyltransferase | keratan sulfate I biosynthesis, precursor 6 + UDP-N-acetylglucosamine -> H+ + keratan sulfate I biosynthesis, precursor 7 + UDP | Golgi apparatus | 2.4.1.- | B3GNT7 or B3GNT2 or B4GAT1 or B3GNT4 or B3GNT8 or B3GNT3 | -
carbohydrate sulfotransferase (keratan sulfate I biosynthesis, precursor 7) | keratan sulfate I biosynthesis, precursor 7 + PAPS -> H+ + keratan sulfate I biosynthesis, precursor 8 + PAP | Golgi apparatus | 2.8.2.- | CHST4 or CHST2 or CHST6 | -
beta-1,4-galactosyltransferase (keratan sulfate I biosynthesis, precursor 8) | keratan sulfate I biosynthesis, precursor 8 + UDP-galactose -> H+ + keratan sulfate I biosynthesis, precursor 9 + UDP | Golgi apparatus | 2.4.1.- | B4GALT1 or B4GALT2 or B4GALT5 or B4GALT3 | -
UDP-GlcNAc:betaGal beta-1,3-N-acetylglucosaminyltransferase | keratan sulfate I biosynthesis, precursor 9 + UDP-N-acetylglucosamine -> H+ + keratan sulfate I biosynthesis, precursor 10 + UDP | Golgi apparatus | 2.4.1.- | B3GNT7 or B3GNT2 or B4GAT1 or B3GNT4 or B3GNT8 or B3GNT3 | -
carbohydrate sulfotransferase (keratan sulfate I biosynthesis, precursor 10) | keratan sulfate I biosynthesis, precursor 10 + PAPS -> H+ + keratan sulfate I biosynthesis, precursor 11 + PAP | Golgi apparatus | 2.8.2.- | CHST4 or CHST2 or CHST6 | -
beta-1,4-galactosyltransferase (keratan sulfate I biosynthesis, precursor 11) | keratan sulfate I biosynthesis, precursor 11 + UDP-galactose -> H+ + keratan sulfate I biosynthesis, precursor 12 + UDP | Golgi apparatus | 2.4.1.- | B4GALT1 or B4GALT2 or B4GALT5 or B4GALT3 | -
UDP-GlcNAc:betaGal beta-1,3-N-acetylglucosaminyltransferase | keratan sulfate I biosynthesis, precursor 12 + UDP-N-acetylglucosamine -> H+ + keratan sulfate I biosynthesis, precursor 13 + UDP | Golgi apparatus | 2.4.1.- | B3GNT7 or B3GNT2 or B4GAT1 or B3GNT4 or B3GNT8 or B3GNT3 | -
carbohydrate sulfotransferase (keratan sulfate I biosynthesis, precursor 13) | keratan sulfate I biosynthesis, precursor 13 + PAPS -> H+ + keratan sulfate I biosynthesis, precursor 14 + PAP | Golgi apparatus | 2.8.2.- | CHST4 or CHST2 or CHST6 | -
beta-1,4-galactosyltransferase (keratan sulfate I biosynthesis, precursor 14) | keratan sulfate I biosynthesis, precursor 14 + UDP-galactose -> H+ + keratan sulfate I biosynthesis, precursor 15 + UDP | Golgi apparatus | 2.4.1.- | B4GALT1 or B4GALT2 or B4GALT5 or B4GALT3 | -
UDP-GlcNAc:betaGal beta-1,3-N-acetylglucosaminyltransferase | keratan sulfate I biosynthesis, precursor 15 + UDP-N-acetylglucosamine -> H+ + keratan sulfate I biosynthesis, precursor 16 + UDP | Golgi apparatus | 2.4.1.- | B3GNT7 or B3GNT2 or B4GAT1 or B3GNT4 or B3GNT8 or B3GNT3 | -
carbohydrate sulfotransferase (keratan sulfate I biosynthesis, precursor 16) | keratan sulfate I biosynthesis, precursor 16 + PAPS -> H+ + keratan sulfate I biosynthesis, precursor 17 + PAP | Golgi apparatus | 2.8.2.- | CHST4 or CHST2 or CHST6 | -
beta-1,4-galactosyltransferase (keratan sulfate I biosynthesis, precursor 17) | keratan sulfate I biosynthesis, precursor 17 + UDP-galactose -> H+ + keratan sulfate I biosynthesis, precursor 18 + UDP | Golgi apparatus | 2.4.1.- | B4GALT1 or B4GALT2 or B4GALT5 or B4GALT3 | -
UDP-GlcNAc:betaGal beta-1,3-N-acetylglucosaminyltransferase | keratan sulfate I biosynthesis, precursor 18 + UDP-N-acetylglucosamine -> H+ + keratan sulfate I biosynthesis, precursor 19 + UDP | Golgi apparatus | 2.4.1.- | B3GNT7 or B3GNT2 or B4GAT1 or B3GNT4 or B3GNT8 or B3GNT3 | -
carbohydrate sulfotransferase (keratan sulfate I biosynthesis, precursor 19) | keratan sulfate I biosynthesis, precursor 19 + PAPS -> H+ + keratan sulfate I biosynthesis, precursor 20 + PAP | Golgi apparatus | 2.8.2.- | CHST4 or CHST2 or CHST6 | -
beta-1,4-galactosyltransferase (keratan sulfate I biosynthesis, precursor 20) | keratan sulfate I biosynthesis, precursor 20 + UDP-galactose -> H+ + keratan sulfate I biosynthesis, precursor 21 + UDP | Golgi apparatus | 2.4.1.- | B4GALT1 or B4GALT2 or B4GALT5 or B4GALT3 | -
UDP-GlcNAc:betaGal beta-1,3-N-acetylglucosaminyltransferase | keratan sulfate I biosynthesis, precursor 21 + UDP-N-acetylglucosamine -> H+ + keratan sulfate I biosynthesis, precursor 22 + UDP | Golgi apparatus | 2.4.1.- | B3GNT7 or B3GNT2 or B4GAT1 or B3GNT4 or B3GNT8 or B3GNT3 | -
carbohydrate sulfotransferase (keratan sulfate I biosynthesis, precursor 22) | keratan sulfate I biosynthesis, precursor 22 + PAPS -> H+ + keratan sulfate I biosynthesis, precursor 23 + PAP | Golgi apparatus | 2.8.2.- | CHST4 or CHST2 or CHST6 | -
beta-1,4-galactosyltransferase (keratan sulfate I biosynthesis, precursor 23) | keratan sulfate I biosynthesis, precursor 23 + UDP-galactose -> H+ + keratan sulfate I biosynthesis, precursor 24 + UDP | Golgi apparatus | 2.4.1.- | B4GALT1 or B4GALT2 or B4GALT5 or B4GALT3 | -
UDP-GlcNAc:betaGal beta-1,3-N-acetylglucosaminyltransferase | keratan sulfate I biosynthesis, precursor 24 + UDP-N-acetylglucosamine -> H+ + keratan sulfate I biosynthesis, precursor 25 + UDP | Golgi apparatus | 2.4.1.- | B3GNT7 or B3GNT2 or B4GAT1 or B3GNT4 or B3GNT8 or B3GNT3 | -
carbohydrate sulfotransferase (keratan sulfate I biosynthesis, precursor 25) | keratan sulfate I biosynthesis, precursor 25 + PAPS -> H+ + keratan sulfate I biosynthesis, precursor 26 + PAP | Golgi apparatus | 2.8.2.- | CHST4 or CHST2 or CHST6 | -
beta-1,4-galactosyltransferase (keratan sulfate I biosynthesis, precursor 26) | keratan sulfate I biosynthesis, precursor 26 + UDP-galactose -> H+ + keratan sulfate I biosynthesis, precursor 27 + UDP | Golgi apparatus | 2.4.1.- | B4GALT1 or B4GALT2 or B4GALT5 or B4GALT3 | -
UDP-GlcNAc:betaGal beta-1,3-N-acetylglucosaminyltransferase | keratan sulfate I biosynthesis, precursor 27 + UDP-N-acetylglucosamine -> H+ + keratan sulfate I biosynthesis, precursor 28 + UDP | Golgi apparatus | 2.4.1.- | B3GNT7 or B3GNT2 or B4GAT1 or B3GNT4 or B3GNT8 or B3GNT3 | -
carbohydrate sulfotransferase (keratan sulfate I biosynthesis, precursor 28) | keratan sulfate I biosynthesis, precursor 28 + PAPS -> H+ + keratan sulfate I biosynthesis, precursor 29 + PAP | Golgi apparatus | 2.8.2.- | CHST4 or CHST2 or CHST6 | -
beta-1,4-galactosyltransferase (keratan sulfate I biosynthesis, precursor 29) | keratan sulfate I biosynthesis, precursor 29 + UDP-galactose -> H+ + keratan sulfate I biosynthesis, precursor 30 + UDP | Golgi apparatus | 2.4.1.- | B4GALT1 or B4GALT2 or B4GALT5 or B4GALT3 | -
UDP-GlcNAc:betaGal beta-1,3-N-acetylglucosaminyltransferase | keratan sulfate I biosynthesis, precursor 30 + UDP-N-acetylglucosamine -> H+ + keratan sulfate I biosynthesis, precursor 31 + UDP | Golgi apparatus | 2.4.1.- | B3GNT7 or B3GNT2 or B4GAT1 or B3GNT4 or B3GNT8 or B3GNT3 | -
carbohydrate sulfotransferase (keratan sulfate I biosynthesis, precursor 31) | keratan sulfate I biosynthesis, precursor 31 + PAPS -> H+ + keratan sulfate I biosynthesis, precursor 32 + PAP | Golgi apparatus | 2.8.2.- | CHST4 or CHST2 or CHST6 | -
beta-1,4-galactosyltransferase (keratan sulfate I biosynthesis, precursor 32) | keratan sulfate I biosynthesis, precursor 32 + UDP-galactose -> H+ + keratan sulfate I biosynthesis, precursor 33 + UDP | Golgi apparatus | 2.4.1.- | B4GALT1 or B4GALT2 or B4GALT5 or B4GALT3 | -
UDP-GlcNAc:betaGal beta-1,3-N-acetylglucosaminyltransferase | keratan sulfate I biosynthesis, precursor 33 + UDP-N-acetylglucosamine -> H+ + keratan sulfate I biosynthesis, precursor 34 + UDP | Golgi apparatus | 2.4.1.- | B3GNT7 or B3GNT2 or B4GAT1 or B3GNT4 or B3GNT8 or B3GNT3 | -
carbohydrate sulfotransferase (keratan sulfate I biosynthesis, precursor 34) | keratan sulfate I biosynthesis, precursor 34 + PAPS -> H+ + keratan sulfate I biosynthesis, precursor 35 + PAP | Golgi apparatus | 2.8.2.- | CHST4 or CHST2 or CHST6 | -
beta-1,4-galactosyltransferase (keratan sulfate I biosynthesis, precursor 35) | keratan sulfate I biosynthesis, precursor 35 + UDP-galactose -> H+ + keratan sulfate I biosynthesis, precursor 36 + UDP | Golgi apparatus | 2.4.1.- | B4GALT1 or B4GALT2 or B4GALT5 or B4GALT3 | -
chondroitin 6-sulfotransferase (keratan sulfate I biosynthesis, precursor 36) | keratan sulfate I biosynthesis, precursor 36 + PAPS -> H+ + keratan sulfate I + PAP | Golgi apparatus | 2.8.2.17, 2.8.2.21 | CHST3 or CHST7 or CHST1 | -
beta-galactoside alpha-2,3-sialyltransferase (CMP-N-acetylneuraminate) | CMP-N-acetylneuraminate + core 2 -> CMP + H+ + keratan sulfate II biosynthesis, precursor 1 | Golgi apparatus | 2.4.3.4 | ST3GAL1 or ST3GAL4 or ST3GAL2 | -
beta-1,4-galactosyltransferase (keratan sulfate II biosynthesis, precursor 1) | keratan sulfate II biosynthesis, precursor 1 + UDP-galactose -> H+ + keratan sulfate II biosynthesis, precursor 2 + UDP | Golgi apparatus | 2.4.1.- | B4GALT1 or B4GALT2 or B4GALT5 or B4GALT3 | -
UDP-GlcNAc:betaGal beta-1,3-N-acetylglucosaminyltransferase | keratan sulfate II biosynthesis, precursor 2 + UDP-N-acetylglucosamine -> H+ + keratan sulfate II biosynthesis, precursor 3 + UDP | Golgi apparatus | 2.4.1.- | B3GNT7 or B3GNT2 or B4GAT1 or B3GNT4 or B3GNT8 or B3GNT3 | -
beta-1,4-galactosyltransferase (keratan sulfate II biosynthesis, precursor 3) | keratan sulfate II biosynthesis, precursor 3 + UDP-galactose -> H+ + keratan sulfate II biosynthesis, precursor 4 + UDP | Golgi apparatus | 2.4.1.- | B4GALT1 or B4GALT2 or B4GALT5 or B4GALT3 | -
UDP-GlcNAc:betaGal beta-1,3-N-acetylglucosaminyltransferase | keratan sulfate II biosynthesis, precursor 4 + UDP-N-acetylglucosamine -> H+ + keratan sulfate II biosynthesis, precursor 5 + UDP | Golgi apparatus | 2.4.1.- | B3GNT7 or B3GNT2 or B4GAT1 or B3GNT4 or B3GNT8 or B3GNT3 | -
carbohydrate sulfotransferase (keratan sulfate II biosynthesis, precursor 5) | keratan sulfate II biosynthesis, precursor 5 + PAPS -> H+ + keratan sulfate II biosynthesis, precursor 6 + PAP | Golgi apparatus | 2.8.2.- | CHST4 or CHST2 or CHST6 | -
beta-1,4-galactosyltransferase (keratan sulfate II biosynthesis, precursor 6) | keratan sulfate II biosynthesis, precursor 6 + UDP-galactose -> H+ + keratan sulfate II biosynthesis, precursor 7 + UDP | Golgi apparatus | 2.4.1.- | B4GALT1 or B4GALT2 or B4GALT5 or B4GALT3 | -
UDP-GlcNAc:betaGal beta-1,3-N-acetylglucosaminyltransferase | keratan sulfate II biosynthesis, precursor 7 + UDP-N-acetylglucosamine -> H+ + keratan sulfate II biosynthesis, precursor 8 + UDP | Golgi apparatus | 2.4.1.- | B3GNT7 or B3GNT2 or B4GAT1 or B3GNT4 or B3GNT8 or B3GNT3 | -
carbohydrate sulfotransferase (keratan sulfate II biosynthesis, precursor 8) | keratan sulfate II biosynthesis, precursor 8 + PAPS -> H+ + keratan sulfate II biosynthesis, precursor 9 + PAP | Golgi apparatus | 2.8.2.- | CHST5 or CHST4 or CHST2 or CHST6 | -
beta-1,4-galactosyltransferase (keratan sulfate II biosynthesis, precursor 9) | keratan sulfate II biosynthesis, precursor 9 + UDP-galactose -> H+ + keratan sulfate II biosynthesis, precursor 10 + UDP | Golgi apparatus | 2.4.1.- | B4GALT1 or B4GALT2 or B4GALT5 or B4GALT3 | -
chondroitin 6-sulfotransferase (keratan sulfate II biosynthesis, precursor 10) | keratan sulfate II biosynthesis, precursor 10 + PAPS -> H+ + keratan sulfate II (core 2-linked) + PAP | Golgi apparatus | 2.8.2.17, 2.8.2.21 | CHST3 or CHST7 or CHST1 | -
beta-1,4-galactosyltransferase (core 4) | core 4 + 2 UDP-galactose -> 2 H+ + keratan sulfate II (core 4-linked), biosynthesis, precursor 1 + 2 UDP | Golgi apparatus | 2.4.1.- | B4GALT1 or B4GALT2 or B4GALT5 or B4GALT3 | -
beta-galactoside alpha-2,3-sialyltransferase (CMP-N-acetylneuraminate) | CMP-N-acetylneuraminate + keratan sulfate II (core 4-linked), biosynthesis, precursor 1 -> CMP + H+ + keratan sulfate II (core 4-linked), biosynthesis, precursor 2 | Golgi apparatus | 2.4.3.4 | ST3GAL1 or ST3GAL4 or ST3GAL2 | -
UDP-GlcNAc:betaGal beta-1,3-N-acetylglucosaminyltransferase | keratan sulfate II (core 4-linked), biosynthesis, precursor 2 + UDP-N-acetylglucosamine -> H+ + keratan sulfate II (core 4-linked), biosynthesis, precursor 3 + UDP | Golgi apparatus | 2.4.1.- | B3GNT7 or B3GNT2 or B4GAT1 or B3GNT4 or B3GNT8 or B3GNT3 | -
beta-1,4-galactosyltransferase | keratan sulfate II (core 4-linked), biosynthesis, precursor 3 + UDP-galactose -> H+ + keratan sulfate II (core 4-linked), biosynthesis, precursor 4 + UDP | Golgi apparatus | 2.4.1.- | B4GALT1 or B4GALT2 or B4GALT5 or B4GALT3 | -
UDP-GlcNAc:betaGal beta-1,3-N-acetylglucosaminyltransferase | keratan sulfate II (core 4-linked), biosynthesis, precursor 4 + UDP-N-acetylglucosamine -> H+ + keratan sulfate II (core 4-linked), biosynthesis, precursor 5 + UDP | Golgi apparatus | 2.4.1.- | B3GNT7 or B3GNT2 or B4GAT1 or B3GNT4 or B3GNT8 or B3GNT3 | -
carbohydrate sulfotransferase | keratan sulfate II (core 4-linked), biosynthesis, precursor 5 + PAPS -> H+ + keratan sulfate II (core 4-linked), biosynthesis, precursor 6 + PAP | Golgi apparatus | 2.8.2.- | CHST4 or CHST2 or CHST6 | -
beta-1,4-galactosyltransferase | keratan sulfate II (core 4-linked), biosynthesis, precursor 6 + UDP-galactose -> H+ + keratan sulfate II (core 4-linked), biosynthesis, precursor 7 + UDP | Golgi apparatus | 2.4.1.- | B4GALT1 or B4GALT2 or B4GALT5 or B4GALT3 | -
UDP-GlcNAc:betaGal beta-1,3-N-acetylglucosaminyltransferase | keratan sulfate II (core 4-linked), biosynthesis, precursor 7 + UDP-N-acetylglucosamine -> H+ + keratan sulfate II (core 4-linked), biosynthesis, precursor 8 + UDP | Golgi apparatus | 2.4.1.- | B3GNT7 or B3GNT2 or B4GAT1 or B3GNT4 or B3GNT8 or B3GNT3 | -
carbohydrate sulfotransferase | keratan sulfate II (core 4-linked), biosynthesis, precursor 8 + PAPS -> H+ + keratan sulfate II (core 4-linked), biosynthesis, precursor 9 + PAP | Golgi apparatus | 2.8.2.- | CHST4 or CHST2 or CHST6 | -
beta-1,4-galactosyltransferase | keratan sulfate II (core 4-linked), biosynthesis, precursor 9 + UDP-galactose -> H+ + keratan sulfate II (core 4-linked), biosynthesis, precursor 10 + UDP | Golgi apparatus | 2.4.1.- | B4GALT1 or B4GALT2 or B4GALT5 or B4GALT3 | -
carbohydrate sulfotransferase | keratan sulfate II (core 4-linked), biosynthesis, precursor 10 + PAPS -> H+ + keratan sulfate II (core 4-linked) + PAP | Golgi apparatus | 2.8.2.17, 2.8.2.21 | CHST3 or CHST7 or CHST1 | -

Genes: ST3GAL4, ST3GAL3, B3GNT7, B3GNT2, B4GAT1, B3GNT4, B3GNT8, B3GNT3, B4GALT1, B4GALT2, B4GALT5, B4GALT3, CHST4, CHST2, CHST6, CHST3, CHST7, CHST1, ST3GAL1, ST3GAL2, CHST5

Subsystem: Keratan sulfate biosynthesis